One subsystem of 73030.0 (lanl/friendlyNets), a genome-scale metabolic model of Dechloromonas agitata: 56 reactions and 39 genes.
The model file names no subsystems; reactions are grouped by the subsystem or pathway that their identifiers have in BiGG, VMH, KEGG or MetaCyc, so a group may be only a fragment of its pathway.

1. IMP:diphosphate phospho-D-ribosyltransferase, EC 2.4.2.8
   PRPP + HYXN → IMP + PPi + H+  (cytosol)
   Genes: MBF1166176.1

2. IMP:L-aspartate ligase (GDP-forming), EC 6.3.4.4
   GTP + L-Aspartate + IMP → Phosphate + GDP + 2 H+ + Adenylosuccinate  (cytosol)
   Genes: MBF1165960.1 or MBF1165731.1

3. N6-(1,2-dicarboxyethyl)AMP AMP-lyase (fumarate-forming), EC 4.3.2.2
   Adenylosuccinate ⇌ AMP + Fumarate  (cytosol)
   Genes: MBF1164411.1 or MBF1164411.1

4. 1-(5'-Phosphoribosyl)-5-amino-4-(N-succinocarboxamide)-imidazole AMP-lyase, EC 4.3.2.2
   SAICAR ⇌ H+ + Fumarate + AICAR  (cytosol)
   Genes: MBF1164411.1

5. 10-Formyltetrahydrofolate:5'-phosphoribosyl-5-amino-4-imidazolecarboxamide formyltransferase, EC 2.1.2.3
   10-Formyltetrahydrofolate + AICAR ⇌ Tetrahydrofolate + FAICAR  (cytosol)
   Genes: MBF1163939.1

6. 10-Formyltetrahydrofolate:5'-phosphoribosylglycinamide formyltransferase, EC 2.1.2.2
   10-Formyltetrahydrofolate + GAR ⇌ H+ + Tetrahydrofolate + N-Formyl-GAR  (cytosol)
   Genes: MBF1165668.1

7. 5'-Phosphoribosylformylglycinamide:L-glutamine amido-ligase (ADP-forming), EC 6.3.5.3
   H2O + ATP + L-Glutamine + N-Formyl-GAR → ADP + Phosphate + L-Glutamate + H+ + 5'-Phosphoribosylformylglycinamidine  (cytosol)
   Genes: (MBF1165777.1 or MBF1165691.1 or MBF1166446.1) and (MBF1165777.1 or MBF1165691.1 or MBF1166446.1)

8. 2-(Formamido)-N1-(5-phosphoribosyl)acetamidine cyclo-ligase (ADP-forming), EC 6.3.3.1
   5'-Phosphoribosylformylglycinamidine + ATP → AIR + ADP + Phosphate + H+  (cytosol)
   Genes: MBF1164168.1

9. 5-amino-1-(5-phospho-D-ribosyl)imidazole:carbon-dioxide ligase (ADP-forming), EC 6.3.4.18
   ATP + H2CO3 + AIR → ADP + Phosphate + H+ + 5-phosphoribosyl-5-carboxyaminoimidazole  (cytosol)
   Genes: MBF1164424.1

10. 5-carboxyamino-1-(5-phospho-D-ribosyl)imidazole carboxymutase, EC 5.4.99.18
   5-phosphoribosyl-5-carboxyaminoimidazole ⇌ 5'-Phosphoribosyl-4-carboxy-5-aminoimidazole  (cytosol)
   Genes: MBF1164423.1

11. 1-(5-Phosphoribosyl)-5-amino-4-carboxyimidazole:L-aspartate ligase (ADP-forming), EC 6.3.2.6
   5'-Phosphoribosyl-4-carboxy-5-aminoimidazole + ATP + L-Aspartate → SAICAR + ADP + Phosphate + H+  (cytosol)
   Genes: MBF1163971.1

12. IMP 1,2-hydrolase (decyclizing), EC 2.1.2.3, 3.5.4.10
   H2O + IMP ⇌ FAICAR  (cytosol)
   Genes: MBF1163939.1

13. Inosine 5'-monophosphate phosphohydrolase, EC 3.1.3.5, 3.1.3.99
   H2O + IMP → Phosphate + Inosine  (cytosol)
   Genes: MBF1165029.1 or MBF1166340.1

14. ATP:inosine 5'-phosphotransferase, EC 2.7.1.73
   ATP + Inosine → ADP + H+ + IMP  (cytosol)

15. IMP:NAD+ oxidoreductase, EC 1.1.1.205
   H2O + NAD + IMP ⇌ NADH + H+ + XMP  (cytosol)
   Genes: MBF1163711.1 or MBF1164201.1

16. Xanthosine-5'-phosphate:L-glutamine amido-ligase (AMP-forming), EC 6.3.5.2
   H2O + ATP + L-Glutamine + XMP → PPi + AMP + L-Glutamate + 3 H+ + GMP  (cytosol)
   Genes: MBF1163712.1 or MBF1163712.1

17. Guanosine 5'-monophosphate phosphohydrolase, EC 3.1.3.5
   GMP + H2O → Guanosine + Phosphate  (cytosol)
   Genes: MBF1166340.1 or MBF1165029.1

18. ATP:guanosine 5'-phosphotransferase, EC 2.7.1.73
   ATP + Guanosine → ADP + H+ + GMP  (cytosol)

19. ATP:GMP phosphotransferase, EC 2.7.4.8
   ATP + H+ + GMP ⇌ ADP + GDP  (cytosol)
   Genes: MBF1165097.1

20. Xanthosine 5'-phosphate phosphohydrolase, EC 3.1.3.5
   H2O + XMP → Xanthosine + Phosphate  (cytosol)
   Genes: MBF1166340.1 or MBF1165029.1

21. hypoxanthine:NAD+ oxidoreductase, EC 1.17.1.4
   H2O + NAD + HYXN ⇌ XAN + NADH + H+  (cytosol)
   Genes: MBF1164315.1

22. xanthine:NAD+ oxidoreductase, EC 1.1.1.204, 1.17.1.4
   H2O + NAD + XAN → Urate + NADH + H+  (cytosol)
   Genes: MBF1164315.1

23. XTP pyrophosphohydrolase, EC 3.6.1.-, 3.6.1.19, 3.6.1.66
   XTP + H2O → XMP + PPi + 2 H+  (cytosol)
   Genes: MBF1163993.1

24. guanosine-3',5'-bis(diphosphate) 3'-diphosphohydrolase, EC 3.1.7.2
   Guanosine 3',5'-bis(diphosphate) + H2O → PPi + GDP  (cytosol)
   Genes: MBF1165099.1

25. ATP:AMP phosphotransferase, EC 2.7.4.3
   ATP + AMP + H+ ⇌ 2 ADP  (cytosol)
   Genes: MBF1164707.1

26. 2'-Deoxyguanosine 5'-monophosphate phosphohydrolase, EC 3.1.3.5
   dGMP + H2O → Deoxyguanosine + Phosphate  (cytosol)
   Genes: MBF1166340.1 or MBF1165029.1

27. 2'-Deoxyguanosine 5'-triphosphate:oxydized-thioredoxin 2'-oxidoreductase, EC 1.17.4.2
   GTP + trdrd → H2O + dGTP + trdox  (cytosol)
   Genes: MBF1164154.1

28. dGTP:pyruvate 2-O-phosphotransferase, EC 2.7.1.40
   dGTP + Pyruvate ⇌ dGDP + Phosphoenolpyruvate + H+  (cytosol)
   Genes: MBF1164886.1

29. dATP:pyruvate 2-O-phosphotransferase, EC 2.7.1.40
   Pyruvate + dATP ⇌ Phosphoenolpyruvate + H+ + dADP  (cytosol)
   Genes: MBF1164886.1

30. ATP:dAMP phosphotransferase, EC 2.7.4.11, 2.7.4.3
   dAMP + ATP + H+ ⇌ ADP + dADP  (cytosol)
   Genes: MBF1164707.1

31. ATP:dADP phosphotransferase, EC 2.7.4.6
   ATP + dADP ⇌ ADP + dATP  (cytosol)
   Genes: MBF1165993.1

32. ATP:(d)GMP phosphotransferase, EC 2.7.4.12, 2.7.4.8
   ATP + H+ + dGMP ⇌ ADP + dGDP  (cytosol)
   Genes: MBF1165097.1

33. ATP:dGDP phosphotransferase, EC 2.7.4.6
   ATP + dGDP ⇌ ADP + dGTP  (cytosol)
   Genes: MBF1165993.1

34. 5-phosphoribosylamine:diphosphate phospho-alpha-D-ribosyltransferase (glutamate-amidating), EC 2.4.2.14
   H2O + L-Glutamine + PRPP → 5-Phosphoribosylamine + PPi + L-Glutamate + H+  (cytosol)
   Genes: MBF1164348.1

35. 5-Phospho-D-ribosylamine:glycine ligase (ADP-forming), EC 6.3.4.13
   ATP + Glycine + 5-Phosphoribosylamine → ADP + Phosphate + H+ + GAR  (cytosol)
   Genes: MBF1163938.1

36. ATP:GDP phosphotransferase, EC 2.7.4.6
   ATP + GDP ⇌ ADP + GTP  (cytosol)
   Genes: MBF1165993.1

37. Adenosine 5'-monophosphate phosphohydrolase, EC 3.1.3.5
   H2O + AMP → Adenosine + Phosphate  (cytosol)
   Genes: MBF1165029.1

38. ATP:adenosine 5'-phosphotransferase, EC 2.7.1.20, 2.7.1.74
   ATP + Adenosine → ADP + AMP + H+  (cytosol)

39. GMP:diphosphate 5-phospho-alpha-D-ribosyltransferase, EC 2.4.2.22, 2.4.2.7, 2.4.2.8
   Guanine + PRPP → PPi + H+ + GMP  (cytosol)
   Genes: MBF1166176.1

40. ATP:IDP phosphotransferase, EC 2.7.4.6
   IDP + ATP ⇌ ADP + ITP  (cytosol)
   Genes: MBF1165993.1

41. Inosine 5'-triphosphate pyrophosphohydrolase, EC 3.6.1.-, 3.6.1.19, 3.6.1.8
   ITP + H2O → PPi + 2 H+ + IMP  (cytosol)
   Genes: MBF1163993.1

42. 2'-Deoxyadenosine 5'-diphosphate:oxidized-thioredoxin 2'-oxidoreductase, EC 1.17.4.1
   ADP + trdrd → H2O + dADP + trdox  (cytosol)
   Genes: MBF1164151.1 or MBF1164155.1

43. ATP:sulfate adenylyltransferase, EC 2.7.7.4
   ATP + Sulfate → PPi + APS  (cytosol)
   Genes: MBF1164690.1

44. GTP:pyruvate 2-O-phosphotransferase, EC 2.7.1.40
   Pyruvate + GTP → GDP + Phosphoenolpyruvate + H+  (cytosol)
   Genes: MBF1164886.1

45. ATP:GTP 3'-diphosphotransferase, EC 2.7.6.5
   ATP + GTP → Guanosine 5'-triphosphate,3'-diphosphate + AMP + 2 H+  (cytosol)
   Genes: MBF1165099.1 or MBF1165205.1

46. ATP diphosphate-lyase (cyclizing; 3',5'-cyclic-AMP-forming), EC 4.6.1.1
   ATP → PPi + H+ + cAMP  (cytosol)
   Genes: MBF1164366.1 or MBF1165363.1 or MBF1164571.1

47. Adenosine 3',5'-phosphate 5'-nucleotidohydrolase, EC 3.1.4.17, 3.1.4.53
   cAMP + H2O ⇌ AMP + H+  (cytosol)
   Genes: MBF1163451.1

48. 2'-Deoxyguanosine 5'-diphosphate:oxidized-thioredoxin 2'-oxidoreductase, EC 1.17.4.1
   GDP + trdrd → H2O + dGDP + trdox  (cytosol)
   Genes: MBF1164151.1 or MBF1164155.1 or MBF1164942.1

49. ATP diphosphohydrolase (diphosphate-forming), EC 3.6.1.8
   H2O + ATP → PPi + AMP + 2 H+  (cytosol)
   Genes: MBF1165850.1

50. Guanine aminohydrolase, EC 3.5.4.3
   H2O + H+ + Guanine → NH3 + XAN  (cytosol)
   Genes: MBF1164248.1

51. ATP:dIDP phosphotransferase, EC 2.7.4.6
   dIDP + ATP ⇌ ADP + dITP  (cytosol)
   Genes: MBF1165993.1

52. 2'-Deoxyinosine-5'-triphosphate pyrophosphohydrolase, EC 3.6.1.-, 3.6.1.19
   dITP + H2O → dIMP + PPi + 2 H+  (cytosol)
   Genes: MBF1163993.1

53. 2'-Deoxyadenosine 5'-triphosphate:oxydized-thioredoxin 2'-oxidoreductase, EC 1.17.4.2
   ATP + trdrd → H2O + dATP + trdox  (cytosol)
   Genes: MBF1164154.1

54. rxn04457
   5-Hydroxy-2-oxo-4-ureido-2,5-dihydro-1H-imidazole-5-carboxylate → (R)-Allantoin + CO2  (cytosol)

55. 2'-Deoxyadenosine 5'-monophosphate phosphohydrolase, EC 3.1.3.5
   H2O + dAMP → Phosphate + Deoxyadenosine  (cytosol)
   Genes: MBF1165029.1 or MBF1166340.1

56. ATP:deoxyadenosine 5'-phosphotransferase, EC 2.7.1.76
   ATP + Deoxyadenosine → ADP + H+ + dAMP  (cytosol)

Subsystem: Purine metabolism